# Metabolic pathways - Comamonas resistens (part 1 of 8)
KEGG pathway crj01100
Organism: Comamonas resistens (Prokaryotes > Bacteria > Betaproteobacteria > Comamonas)
Genes are placed on KEGG's reference pathway by orthology. The organism may not use every step.
Class: Pathway map

Fatty acid biosynthesis, elongation (module M00083, complete in this genome):
(1) Acetyl-[acyl-carrier protein] + Malonyl-[acyl-carrier protein] <=> Acetoacetyl-[acp]. Acetyl-[acyl-carrier protein] + Malonyl-[acyl-carrier protein] <=> Acetoacetyl-[acp] + CO2 + Acyl-carrier protein (R04355, EC 2.3.1.179, 2.3.1.41). Catalysed by 3-oxoacyl-[acyl-carrier-protein] synthase I: fabB (QMY55_20940); 3-oxoacyl-[acyl-carrier-protein] synthase II: fabF (QMY55_05355), QMY55_08885.
(2) Acetoacetyl-[acp] <=> (3R)-3-Hydroxybutanoyl-[acyl-carrier protein]. (3R)-3-Hydroxybutanoyl-[acyl-carrier protein] + NADP+ <=> Acetoacetyl-[acp] + NADPH + H+ (R04533, EC 1.1.1.100). Catalysed by 3-oxoacyl-[acyl-carrier protein] reductase: QMY55_04715, fabG (QMY55_05345), QMY55_06855, QMY55_09380, QMY55_14250.
(3) (3R)-3-Hydroxybutanoyl-[acyl-carrier protein] <=> But-2-enoyl-[acyl-carrier protein]. (3R)-3-Hydroxybutanoyl-[acyl-carrier protein] <=> But-2-enoyl-[acyl-carrier protein] + H2O (R04428, EC 4.2.1.59). Catalysed by 3-hydroxyacyl-[acyl-carrier protein] dehydratase / trans-2-decenoyl-[acyl-carrier protein] isomerase: fabA (QMY55_20945); 3-hydroxyacyl-[acyl-carrier-protein] dehydratase: fabZ (QMY55_15730).
(4) But-2-enoyl-[acyl-carrier protein] <=> Butyryl-[acp]. Butyryl-[acp] + NAD+ <=> But-2-enoyl-[acyl-carrier protein] + NADH + H+ (R04429, EC 1.3.1.9). Catalysed by enoyl-[acyl-carrier protein] reductase I: fabI (QMY55_09730); enoyl-[acyl-carrier protein] reductase / trans-2-enoyl-CoA reductase (NAD+): QMY55_12370. Alternatively: Butyryl-[acp] + NADP+ <=> But-2-enoyl-[acyl-carrier protein] + NADPH + H+ (R04430, EC 1.3.1.10). Catalysed by enoyl-[acyl-carrier protein] reductase I: fabI.
(5) Butyryl-[acp] + Malonyl-[acyl-carrier protein] <=> 3-Oxohexanoyl-[acp]. Butyryl-[acp] + Malonyl-[acyl-carrier protein] <=> 3-Oxohexanoyl-[acp] + CO2 + Acyl-carrier protein (R04952, EC 2.3.1.179, 2.3.1.41). Catalysed by 3-oxoacyl-[acyl-carrier-protein] synthase I: fabB; 3-oxoacyl-[acyl-carrier-protein] synthase II: fabF, QMY55_08885.
(6) 3-Oxohexanoyl-[acp] <=> (3R)-3-Hydroxyhexanoyl-[acyl-carrier protein]. (3R)-3-Hydroxyhexanoyl-[acyl-carrier protein] + NADP+ <=> 3-Oxohexanoyl-[acp] + NADPH + H+ (R04953, EC 1.1.1.100). Catalysed by 3-oxoacyl-[acyl-carrier protein] reductase: QMY55_04715, fabG, QMY55_06855, QMY55_09380, QMY55_14250.
(7) (3R)-3-Hydroxyhexanoyl-[acyl-carrier protein] <=> trans-Hex-2-enoyl-[acp]. (3R)-3-Hydroxyhexanoyl-[acyl-carrier protein] <=> trans-Hex-2-enoyl-[acp] + H2O (R04954, EC 4.2.1.59). Catalysed by 3-hydroxyacyl-[acyl-carrier protein] dehydratase / trans-2-decenoyl-[acyl-carrier protein] isomerase: fabA; 3-hydroxyacyl-[acyl-carrier-protein] dehydratase: fabZ.
(8) trans-Hex-2-enoyl-[acp] <=> Hexanoyl-[acp]. Hexanoyl-[acp] + NAD+ <=> trans-Hex-2-enoyl-[acp] + NADH + H+ (R04955, EC 1.3.1.9). Catalysed by enoyl-[acyl-carrier protein] reductase I: fabI; enoyl-[acyl-carrier protein] reductase / trans-2-enoyl-CoA reductase (NAD+): QMY55_12370. Alternatively: Hexanoyl-[acp] + NADP+ <=> trans-Hex-2-enoyl-[acp] + NADPH + H+ (R04956, EC 1.3.1.10). Catalysed by enoyl-[acyl-carrier protein] reductase I: fabI.
(9) Hexanoyl-[acp] + Malonyl-[acyl-carrier protein] <=> 3-Oxooctanoyl-[acp]. Hexanoyl-[acp] + Malonyl-[acyl-carrier protein] <=> 3-Oxooctanoyl-[acp] + CO2 + Acyl-carrier protein (R04957, EC 2.3.1.179, 2.3.1.41). Catalysed by 3-oxoacyl-[acyl-carrier-protein] synthase I: fabB; 3-oxoacyl-[acyl-carrier-protein] synthase II: fabF, QMY55_08885.
(10) 3-Oxooctanoyl-[acp] <=> (3R)-3-Hydroxyoctanoyl-[acyl-carrier protein]. (3R)-3-Hydroxyoctanoyl-[acyl-carrier protein] + NADP+ <=> 3-Oxooctanoyl-[acp] + NADPH + H+ (R04536, EC 1.1.1.100). Catalysed by 3-oxoacyl-[acyl-carrier protein] reductase: QMY55_04715, fabG, QMY55_06855, QMY55_09380, QMY55_14250.
(11) (3R)-3-Hydroxyoctanoyl-[acyl-carrier protein] <=> trans-Oct-2-enoyl-[acp]. (3R)-3-Hydroxyoctanoyl-[acyl-carrier protein] <=> trans-Oct-2-enoyl-[acp] + H2O (R04537, EC 4.2.1.59). Catalysed by 3-hydroxyacyl-[acyl-carrier protein] dehydratase / trans-2-decenoyl-[acyl-carrier protein] isomerase: fabA; 3-hydroxyacyl-[acyl-carrier-protein] dehydratase: fabZ.
(12) trans-Oct-2-enoyl-[acp] <=> Octanoyl-[acp]. Octanoyl-[acp] + NAD+ <=> trans-Oct-2-enoyl-[acp] + NADH + H+ (R04958, EC 1.3.1.9). Catalysed by enoyl-[acyl-carrier protein] reductase I: fabI; enoyl-[acyl-carrier protein] reductase / trans-2-enoyl-CoA reductase (NAD+): QMY55_12370. Alternatively: Octanoyl-[acp] + NADP+ <=> trans-Oct-2-enoyl-[acp] + NADPH + H+ (R04959, EC 1.3.1.10). Catalysed by enoyl-[acyl-carrier protein] reductase I: fabI.
(13) Octanoyl-[acp] + Malonyl-[acyl-carrier protein] <=> 3-Oxodecanoyl-[acp]. Octanoyl-[acp] + Malonyl-[acyl-carrier protein] <=> 3-Oxodecanoyl-[acp] + CO2 + Acyl-carrier protein (R04960, EC 2.3.1.179, 2.3.1.41). Catalysed by 3-oxoacyl-[acyl-carrier-protein] synthase I: fabB; 3-oxoacyl-[acyl-carrier-protein] synthase II: fabF, QMY55_08885.
(14) 3-Oxodecanoyl-[acp] <=> (3R)-3-Hydroxydecanoyl-[acyl-carrier protein]. (3R)-3-Hydroxydecanoyl-[acyl-carrier protein] + NADP+ <=> 3-Oxodecanoyl-[acp] + NADPH (R04534, EC 1.1.1.100). Catalysed by 3-oxoacyl-[acyl-carrier protein] reductase: QMY55_04715, fabG, QMY55_06855, QMY55_09380, QMY55_14250.
(15) (3R)-3-Hydroxydecanoyl-[acyl-carrier protein] <=> trans-Dec-2-enoyl-[acp]. (3R)-3-Hydroxydecanoyl-[acyl-carrier protein] <=> trans-Dec-2-enoyl-[acp] + H2O (R04535, EC 4.2.1.59). Catalysed by 3-hydroxyacyl-[acyl-carrier protein] dehydratase / trans-2-decenoyl-[acyl-carrier protein] isomerase: fabA; 3-hydroxyacyl-[acyl-carrier-protein] dehydratase: fabZ.
(16) trans-Dec-2-enoyl-[acp] <=> Decanoyl-[acp]. Decanoyl-[acp] + NAD+ <=> trans-Dec-2-enoyl-[acp] + NADH + H+ (R04961, EC 1.3.1.9). Catalysed by enoyl-[acyl-carrier protein] reductase I: fabI; enoyl-[acyl-carrier protein] reductase / trans-2-enoyl-CoA reductase (NAD+): QMY55_12370. Alternatively: Decanoyl-[acp] + NADP+ <=> trans-Dec-2-enoyl-[acp] + NADPH + H+ (R04962, EC 1.3.1.10). Catalysed by enoyl-[acyl-carrier protein] reductase I: fabI.
(17) Decanoyl-[acp] + Malonyl-[acyl-carrier protein] <=> 3-Oxododecanoyl-[acp]. Decanoyl-[acp] + Malonyl-[acyl-carrier protein] <=> 3-Oxododecanoyl-[acp] + CO2 + Acyl-carrier protein (R04963, EC 2.3.1.179, 2.3.1.41). Catalysed by 3-oxoacyl-[acyl-carrier-protein] synthase I: fabB; 3-oxoacyl-[acyl-carrier-protein] synthase II: fabF, QMY55_08885.
(18) 3-Oxododecanoyl-[acp] <=> (3R)-3-Hydroxydodecanoyl-[acyl-carrier protein]. (3R)-3-Hydroxydodecanoyl-[acyl-carrier protein] + NADP+ <=> 3-Oxododecanoyl-[acp] + NADPH + H+ (R04964, EC 1.1.1.100). Catalysed by 3-oxoacyl-[acyl-carrier protein] reductase: QMY55_04715, fabG, QMY55_06855, QMY55_09380, QMY55_14250.
(19) (3R)-3-Hydroxydodecanoyl-[acyl-carrier protein] <=> trans-Dodec-2-enoyl-[acp]. (3R)-3-Hydroxydodecanoyl-[acyl-carrier protein] <=> trans-Dodec-2-enoyl-[acp] + H2O (R04965, EC 4.2.1.59). Catalysed by 3-hydroxyacyl-[acyl-carrier protein] dehydratase / trans-2-decenoyl-[acyl-carrier protein] isomerase: fabA; 3-hydroxyacyl-[acyl-carrier-protein] dehydratase: fabZ.
(20) trans-Dodec-2-enoyl-[acp] <=> Dodecanoyl-[acyl-carrier protein]. Dodecanoyl-[acyl-carrier protein] + NAD+ <=> trans-Dodec-2-enoyl-[acp] + NADH + H+ (R04724, EC 1.3.1.9). Catalysed by enoyl-[acyl-carrier protein] reductase I: fabI; enoyl-[acyl-carrier protein] reductase / trans-2-enoyl-CoA reductase (NAD+): QMY55_12370. Alternatively: Dodecanoyl-[acyl-carrier protein] + NADP+ <=> trans-Dodec-2-enoyl-[acp] + NADPH + H+ (R04725, EC 1.3.1.10). Catalysed by enoyl-[acyl-carrier protein] reductase I: fabI.
(21) Dodecanoyl-[acyl-carrier protein] + Malonyl-[acyl-carrier protein] <=> 3-Oxotetradecanoyl-[acp]. Dodecanoyl-[acyl-carrier protein] + Malonyl-[acyl-carrier protein] <=> 3-Oxotetradecanoyl-[acp] + CO2 + Acyl-carrier protein (R04726, EC 2.3.1.179, 2.3.1.41). Catalysed by 3-oxoacyl-[acyl-carrier-protein] synthase I: fabB; 3-oxoacyl-[acyl-carrier-protein] synthase II: fabF, QMY55_08885.
(22) 3-Oxotetradecanoyl-[acp] <=> (3R)-3-Hydroxytetradecanoyl-[acyl-carrier protein]. (3R)-3-Hydroxytetradecanoyl-[acyl-carrier protein] + NADP+ <=> 3-Oxotetradecanoyl-[acp] + NADPH + H+ (R04566, EC 1.1.1.100). Catalysed by 3-oxoacyl-[acyl-carrier protein] reductase: QMY55_04715, fabG, QMY55_06855, QMY55_09380, QMY55_14250.
(23) (3R)-3-Hydroxytetradecanoyl-[acyl-carrier protein] <=> trans-Tetradec-2-enoyl-[acp]. (3R)-3-Hydroxytetradecanoyl-[acyl-carrier protein] <=> trans-Tetradec-2-enoyl-[acp] + H2O (R04568, EC 4.2.1.59). Catalysed by 3-hydroxyacyl-[acyl-carrier protein] dehydratase / trans-2-decenoyl-[acyl-carrier protein] isomerase: fabA; 3-hydroxyacyl-[acyl-carrier-protein] dehydratase: fabZ.
(24) trans-Tetradec-2-enoyl-[acp] <=> Tetradecanoyl-[acp]. Tetradecanoyl-[acp] + NAD+ <=> trans-Tetradec-2-enoyl-[acp] + NADH + H+ (R04966, EC 1.3.1.9). Catalysed by enoyl-[acyl-carrier protein] reductase I: fabI; enoyl-[acyl-carrier protein] reductase / trans-2-enoyl-CoA reductase (NAD+): QMY55_12370. Alternatively: Tetradecanoyl-[acp] + NADP+ <=> trans-Tetradec-2-enoyl-[acp] + NADPH + H+ (R04967, EC 1.3.1.10). Catalysed by enoyl-[acyl-carrier protein] reductase I: fabI.
(25) Tetradecanoyl-[acp] + Malonyl-[acyl-carrier protein] <=> 3-Oxohexadecanoyl-[acp]. Tetradecanoyl-[acp] + Malonyl-[acyl-carrier protein] <=> 3-Oxohexadecanoyl-[acp] + CO2 + Acyl-carrier protein (R04968, EC 2.3.1.179, 2.3.1.41). Catalysed by 3-oxoacyl-[acyl-carrier-protein] synthase I: fabB; 3-oxoacyl-[acyl-carrier-protein] synthase II: fabF, QMY55_08885.
(26) 3-Oxohexadecanoyl-[acp] <=> (3R)-3-Hydroxypalmitoyl-[acyl-carrier protein]. (3R)-3-Hydroxypalmitoyl-[acyl-carrier protein] + NADP+ <=> 3-Oxohexadecanoyl-[acp] + NADPH + H+ (R04543, EC 1.1.1.100). Catalysed by 3-oxoacyl-[acyl-carrier protein] reductase: QMY55_04715, fabG, QMY55_06855, QMY55_09380, QMY55_14250.
(27) (3R)-3-Hydroxypalmitoyl-[acyl-carrier protein] <=> trans-Hexadec-2-enoyl-[acp]. (3R)-3-Hydroxypalmitoyl-[acyl-carrier protein] <=> trans-Hexadec-2-enoyl-[acp] + H2O (R04544, EC 4.2.1.59). Catalysed by 3-hydroxyacyl-[acyl-carrier protein] dehydratase / trans-2-decenoyl-[acyl-carrier protein] isomerase: fabA; 3-hydroxyacyl-[acyl-carrier-protein] dehydratase: fabZ.
(28) trans-Hexadec-2-enoyl-[acp] <=> Hexadecanoyl-[acp]. Hexadecanoyl-[acp] + NAD+ <=> trans-Hexadec-2-enoyl-[acp] + NADH + H+ (R04969, EC 1.3.1.9). Catalysed by enoyl-[acyl-carrier protein] reductase I: fabI; enoyl-[acyl-carrier protein] reductase / trans-2-enoyl-CoA reductase (NAD+): QMY55_12370. Alternatively: Hexadecanoyl-[acp] + NADP+ <=> trans-Hexadec-2-enoyl-[acp] + NADPH + H+ (R04970, EC 1.3.1.10). Catalysed by enoyl-[acyl-carrier protein] reductase I: fabI.

beta-Oxidation (module M00087, complete in this genome):
(1) Palmitoyl-CoA <=> trans-Hexadec-2-enoyl-CoA. Palmitoyl-CoA + FAD <=> trans-Hexadec-2-enoyl-CoA + FADH2 (R01279, EC 1.3.8.7). Catalysed by acyl-CoA dehydrogenase: QMY55_01905, QMY55_09375, QMY55_09435, QMY55_14495.
(2) trans-Hexadec-2-enoyl-CoA <=> (S)-3-Hydroxyhexadecanoyl-CoA. (S)-3-Hydroxyhexadecanoyl-CoA <=> trans-Hexadec-2-enoyl-CoA + H2O (R04738, EC 4.2.1.17). Catalysed by enoyl-CoA hydratase: QMY55_06910, QMY55_20010.
(3) (S)-3-Hydroxyhexadecanoyl-CoA <=> 3-Oxopalmitoyl-CoA. (S)-3-Hydroxyhexadecanoyl-CoA + NAD+ <=> 3-Oxopalmitoyl-CoA + NADH + H+ (R04737, EC 1.1.1.35). Catalysed by 3-hydroxyacyl-CoA dehydrogenase: QMY55_14355, QMY55_14805, QMY55_20670.
(4) 3-Oxopalmitoyl-CoA <=> Tetradecanoyl-CoA + Acetyl-CoA. Tetradecanoyl-CoA + Acetyl-CoA <=> CoA + 3-Oxopalmitoyl-CoA (R03991, EC 2.3.1.16). Catalysed by acetyl-CoA acyltransferase: QMY55_09035, QMY55_20665.
(5) Tetradecanoyl-CoA <=> trans-Tetradec-2-enoyl-CoA. Tetradecanoyl-CoA + FAD <=> trans-Tetradec-2-enoyl-CoA + FADH2 (R03990, EC 1.3.8.7). Catalysed by acyl-CoA dehydrogenase: QMY55_01905, QMY55_09375, QMY55_09435, QMY55_14495.
(6) trans-Tetradec-2-enoyl-CoA <=> (S)-3-Hydroxytetradecanoyl-CoA. (S)-3-Hydroxytetradecanoyl-CoA <=> trans-Tetradec-2-enoyl-CoA + H2O (R04740, EC 4.2.1.17). Catalysed by enoyl-CoA hydratase: QMY55_06910, QMY55_20010.
(7) (S)-3-Hydroxytetradecanoyl-CoA <=> 3-Oxotetradecanoyl-CoA. (S)-3-Hydroxytetradecanoyl-CoA + NAD+ <=> 3-Oxotetradecanoyl-CoA + NADH (R04739, EC 1.1.1.35). Catalysed by 3-hydroxyacyl-CoA dehydrogenase: QMY55_14355, QMY55_14805, QMY55_20670.
(8) 3-Oxotetradecanoyl-CoA <=> Lauroyl-CoA + Acetyl-CoA. Lauroyl-CoA + Acetyl-CoA <=> CoA + 3-Oxotetradecanoyl-CoA (R03858, EC 2.3.1.16). Catalysed by acetyl-CoA acyltransferase: QMY55_09035, QMY55_20665.
(9) Lauroyl-CoA <=> 2-trans-Dodecenoyl-CoA. Lauroyl-CoA + FAD <=> 2-trans-Dodecenoyl-CoA + FADH2 (R03857, EC 1.3.8.7). Catalysed by acyl-CoA dehydrogenase: QMY55_01905, QMY55_09375, QMY55_09435, QMY55_14495.
(10) 2-trans-Dodecenoyl-CoA <=> (S)-3-Hydroxydodecanoyl-CoA. (S)-3-Hydroxydodecanoyl-CoA <=> 2-trans-Dodecenoyl-CoA + H2O (R04170, EC 4.2.1.17). Catalysed by enoyl-CoA hydratase: QMY55_06910, QMY55_20010.
(11) (S)-3-Hydroxydodecanoyl-CoA <=> 3-Oxododecanoyl-CoA. (S)-3-Hydroxydodecanoyl-CoA + NAD+ <=> 3-Oxododecanoyl-CoA + NADH + H+ (R04741, EC 1.1.1.35). Catalysed by 3-hydroxyacyl-CoA dehydrogenase: QMY55_14355, QMY55_14805, QMY55_20670.
(12) 3-Oxododecanoyl-CoA <=> Decanoyl-CoA + Acetyl-CoA. Decanoyl-CoA + Acetyl-CoA <=> CoA + 3-Oxododecanoyl-CoA (R04742, EC 2.3.1.16). Catalysed by acetyl-CoA acyltransferase: QMY55_09035, QMY55_20665.
(13) Decanoyl-CoA <=> trans-Dec-2-enoyl-CoA. Decanoyl-CoA + FAD <=> trans-Dec-2-enoyl-CoA + FADH2 (R04754, EC 1.3.8.7). Catalysed by acyl-CoA dehydrogenase: QMY55_01905, QMY55_09375, QMY55_09435, QMY55_14495.
(14) trans-Dec-2-enoyl-CoA <=> (S)-Hydroxydecanoyl-CoA. (S)-Hydroxydecanoyl-CoA <=> trans-Dec-2-enoyl-CoA + H2O (R04744, EC 4.2.1.17). Catalysed by enoyl-CoA hydratase: QMY55_06910, QMY55_20010.
(15) (S)-Hydroxydecanoyl-CoA <=> 3-Oxodecanoyl-CoA. (S)-Hydroxydecanoyl-CoA + NAD+ <=> 3-Oxodecanoyl-CoA + NADH + H+ (R04743, EC 1.1.1.35). Catalysed by 3-hydroxyacyl-CoA dehydrogenase: QMY55_14355, QMY55_14805, QMY55_20670.
(16) 3-Oxodecanoyl-CoA <=> Octanoyl-CoA + Acetyl-CoA. Octanoyl-CoA + Acetyl-CoA <=> CoA + 3-Oxodecanoyl-CoA (R03778, EC 2.3.1.16). Catalysed by acetyl-CoA acyltransferase: QMY55_09035, QMY55_20665.
(17) Octanoyl-CoA <=> trans-Oct-2-enoyl-CoA. Octanoyl-CoA + FAD <=> trans-Oct-2-enoyl-CoA + FADH2 (R03777, EC 1.3.8.7). Catalysed by acyl-CoA dehydrogenase: QMY55_01905, QMY55_09375, QMY55_09435, QMY55_14495.
(18) trans-Oct-2-enoyl-CoA <=> (S)-3-Hydroxyoctanoyl-CoA. (S)-3-Hydroxyoctanoyl-CoA <=> trans-Oct-2-enoyl-CoA + H2O (R04746, EC 4.2.1.17). Catalysed by enoyl-CoA hydratase: QMY55_06910, QMY55_20010.
(19) (S)-3-Hydroxyoctanoyl-CoA <=> 3-Oxooctanoyl-CoA. (S)-3-Hydroxyoctanoyl-CoA + NAD+ <=> 3-Oxooctanoyl-CoA + NADH + H+ (R04745, EC 1.1.1.35). Catalysed by 3-hydroxyacyl-CoA dehydrogenase: QMY55_14355, QMY55_14805, QMY55_20670.
(20) 3-Oxooctanoyl-CoA <=> Hexanoyl-CoA + Acetyl-CoA. Hexanoyl-CoA + Acetyl-CoA <=> CoA + 3-Oxooctanoyl-CoA (R04747, EC 2.3.1.16). Catalysed by acetyl-CoA acyltransferase: QMY55_09035, QMY55_20665.
(21) Hexanoyl-CoA <=> trans-Hex-2-enoyl-CoA. Hexanoyl-CoA + FAD <=> trans-Hex-2-enoyl-CoA + FADH2 (R04751, EC 1.3.8.1, 1.3.8.7). Catalysed by butyryl-CoA dehydrogenase: QMY55_02700; acyl-CoA dehydrogenase: QMY55_01905, QMY55_09375, QMY55_09435, QMY55_14495.
(22) trans-Hex-2-enoyl-CoA <=> (S)-Hydroxyhexanoyl-CoA. (S)-Hydroxyhexanoyl-CoA <=> trans-Hex-2-enoyl-CoA + H2O (R04749, EC 4.2.1.17). Catalysed by enoyl-CoA hydratase: QMY55_06910, QMY55_20010.
(23) (S)-Hydroxyhexanoyl-CoA <=> 3-Oxohexanoyl-CoA. (S)-Hydroxyhexanoyl-CoA + NAD+ <=> 3-Oxohexanoyl-CoA + NADH + H+ (R04748, EC 1.1.1.35). Catalysed by 3-hydroxyacyl-CoA dehydrogenase: QMY55_14355, QMY55_14805, QMY55_20670.
(24) 3-Oxohexanoyl-CoA <=> Butanoyl-CoA + Acetyl-CoA. Acetyl-CoA + Butanoyl-CoA <=> CoA + 3-Oxohexanoyl-CoA (R01177, EC 2.3.1.16, 2.3.1.9). Catalysed by acetyl-CoA C-acetyltransferase: QMY55_00075, QMY55_02610, QMY55_06835, QMY55_06865, QMY55_09120, QMY55_10410, QMY55_10600, QMY55_12065, QMY55_14350, QMY55_14800; acetyl-CoA acyltransferase: QMY55_09035, QMY55_20665.
(25) Butanoyl-CoA <=> Crotonoyl-CoA. Butanoyl-CoA + FAD <=> FADH2 + Crotonoyl-CoA (R01175, EC 1.3.8.1, 1.3.8.7). Catalysed by butyryl-CoA dehydrogenase: QMY55_02700; acyl-CoA dehydrogenase: QMY55_01905, QMY55_09375, QMY55_09435, QMY55_14495.
(26) Crotonoyl-CoA <=> (S)-3-Hydroxybutanoyl-CoA. (S)-3-Hydroxybutanoyl-CoA <=> Crotonoyl-CoA + H2O (R03026, EC 4.2.1.17). Catalysed by enoyl-CoA hydratase: QMY55_06910, QMY55_20010.
(27) (S)-3-Hydroxybutanoyl-CoA <=> Acetoacetyl-CoA. (S)-3-Hydroxybutanoyl-CoA + NAD+ <=> Acetoacetyl-CoA + NADH + H+ (R01975, EC 1.1.1.35). Catalysed by 3-hydroxyacyl-CoA dehydrogenase: QMY55_14355, QMY55_14805, QMY55_20670.
(28) Acetoacetyl-CoA <=> Acetyl-CoA. 2 Acetyl-CoA <=> CoA + Acetoacetyl-CoA (R00238, EC 2.3.1.16, 2.3.1.9). Catalysed by acetyl-CoA C-acetyltransferase: QMY55_00075, QMY55_02610, QMY55_06835, QMY55_06865, QMY55_09120, QMY55_10410, QMY55_10600, QMY55_12065, QMY55_14350, QMY55_14800; acetyl-CoA acyltransferase: QMY55_09035, QMY55_20665.

Citrate cycle (TCA cycle, Krebs cycle) (module M00009, complete in this genome):
(1) Acetyl-CoA + Oxaloacetate <=> Citrate. Citrate + CoA <=> Acetyl-CoA + H2O + Oxaloacetate (R00351, EC 2.3.3.1, 2.3.3.5). Catalysed by citrate synthase: QMY55_16645; 2-methylcitrate synthase: prpC (QMY55_11185).
(2) Citrate <=> Isocitrate. Citrate <=> cis-Aconitate + H2O (R01325, EC 4.2.1.3). Catalysed by aconitate hydratase: QMY55_16515; aconitate hydratase 2 / 2-methylisocitrate dehydratase: acnB (QMY55_16590). Then: Isocitrate <=> cis-Aconitate + H2O (R01900, EC 4.2.1.3). Catalysed by aconitate hydratase: QMY55_16515; aconitate hydratase 2 / 2-methylisocitrate dehydratase: acnB. Alternatively: Citrate <=> Isocitrate (R01324, EC 4.2.1.3). Catalysed by aconitate hydratase: QMY55_16515; aconitate hydratase 2 / 2-methylisocitrate dehydratase: acnB.
(3) Isocitrate <=> 2-Oxoglutarate. Isocitrate + NADP+ <=> Oxalosuccinate + NADPH + H+ (R01899, EC 1.1.1.42). Catalysed by isocitrate dehydrogenase: icd (QMY55_13520), QMY55_13550. Then: Oxalosuccinate <=> 2-Oxoglutarate + CO2 (R00268, EC 1.1.1.42). Catalysed by isocitrate dehydrogenase: icd, QMY55_13550. Alternatively: Isocitrate + NADP+ <=> 2-Oxoglutarate + CO2 + NADPH + H+ (R00267, EC 1.1.1.42). Catalysed by isocitrate dehydrogenase: icd, QMY55_13550.
(4) 2-Oxoglutarate + Enzyme N6-(lipoyl)lysine => [Dihydrolipoyllysine-residue succinyltransferase] S-succinyldihydrolipoyllysine. 2-Oxoglutarate + Thiamin diphosphate <=> 3-Carboxy-1-hydroxypropyl-ThPP + CO2 (R00621, EC 1.2.4.2). Catalysed by 2-oxoglutarate dehydrogenase E1 component: QMY55_13255. Then: 3-Carboxy-1-hydroxypropyl-ThPP + Enzyme N6-(lipoyl)lysine <=> [Dihydrolipoyllysine-residue succinyltransferase] S-succinyldihydrolipoyllysine + Thiamin diphosphate (R03316, EC 1.2.4.2). Catalysed by 2-oxoglutarate dehydrogenase E1 component: QMY55_13255. Alternatively: 2-Oxoglutarate + Enzyme N6-(lipoyl)lysine <=> [Dihydrolipoyllysine-residue succinyltransferase] S-succinyldihydrolipoyllysine + CO2 (R01700, EC 1.2.4.2). Catalysed by 2-oxoglutarate dehydrogenase E1 component: QMY55_13255.
(5) [Dihydrolipoyllysine-residue succinyltransferase] S-succinyldihydrolipoyllysine => Succinyl-CoA + Enzyme N6-(dihydrolipoyl)lysine. Succinyl-CoA + Enzyme N6-(dihydrolipoyl)lysine <=> CoA + [Dihydrolipoyllysine-residue succinyltransferase] S-succinyldihydrolipoyllysine (R02570, EC 2.3.1.61). Catalysed by 2-oxoglutarate dehydrogenase E2 component (dihydrolipoamide succinyltransferase): odhB (QMY55_13250).
(6) Enzyme N6-(dihydrolipoyl)lysine <=> Enzyme N6-(lipoyl)lysine. Enzyme N6-(dihydrolipoyl)lysine + NAD+ <=> Enzyme N6-(lipoyl)lysine + NADH + H+ (R07618, EC 1.8.1.4). Catalysed by dihydrolipoyl dehydrogenase: lpdA (QMY55_11555), lpdA (QMY55_13245), QMY55_22790.
(7) Succinyl-CoA <=> Succinate. ATP + Succinate + CoA <=> ADP + Orthophosphate + Succinyl-CoA (R00405, EC 6.2.1.5). Catalysed by succinyl-CoA synthetase alpha subunit: sucD (QMY55_24380); succinyl-CoA synthetase beta subunit: sucC (QMY55_24385). Alternatively: Succinyl-CoA + Acetate <=> Acetyl-CoA + Succinate (R10343, EC 2.8.3.18). Catalysed by succinyl-CoA:acetate CoA-transferase: QMY55_00410, QMY55_01130.
(8) Succinate <=> Fumarate. Quinone + Succinate <=> Hydroquinone + Fumarate (R02164, EC 1.3.5.1). Catalysed by succinate dehydrogenase flavoprotein subunit: sdhA (QMY55_16630); succinate dehydrogenase iron-sulfur subunit: QMY55_16635; succinate dehydrogenase cytochrome b subunit: sdhC (QMY55_16620); succinate dehydrogenase membrane anchor subunit: sdhD (QMY55_16625).
(9) Fumarate <=> (S)-Malate. (S)-Malate <=> Fumarate + H2O (R01082, EC 4.2.1.2). Catalysed by fumarate hydratase, class I: QMY55_07210; fumarate hydratase, class II: fumC (QMY55_07220).
(10) (S)-Malate <=> Oxaloacetate. (S)-Malate + NAD+ <=> Oxaloacetate + NADH + H+ (R00342, EC 1.1.1.37). Catalysed by malate dehydrogenase: QMY55_16610. Alternatively: (S)-Malate + Quinone <=> Oxaloacetate + Hydroquinone (R00361, EC 1.1.5.4). Catalysed by malate dehydrogenase (quinone): mqo (QMY55_17885).

Tetrahydrofolate biosynthesis, GTP => THF (module M00126, complete in this genome):
(1) GTP <=> Formamidopyrimidine nucleoside triphosphate. GTP + H2O <=> Formamidopyrimidine nucleoside triphosphate (R00428, EC 3.5.4.16). Catalysed by GTP cyclohydrolase IA: folE (QMY55_04185); GTP cyclohydrolase IB: folE2 (QMY55_19170).
(2) Formamidopyrimidine nucleoside triphosphate <=> 2,5-Diaminopyrimidine nucleoside triphosphate. Formamidopyrimidine nucleoside triphosphate + H2O <=> 2,5-Diaminopyrimidine nucleoside triphosphate + Formate (R05046, EC 3.5.4.16). Catalysed by GTP cyclohydrolase IA: folE; GTP cyclohydrolase IB: folE2.
(3) 2,5-Diaminopyrimidine nucleoside triphosphate <=> 2,5-Diamino-6-(5'-triphosphoryl-3',4'-trihydroxy-2'-oxopentyl)-amino-4-oxopyrimidine (R05048, EC 3.5.4.16). Catalysed by GTP cyclohydrolase IA: folE; GTP cyclohydrolase IB: folE2.
(4) 2,5-Diamino-6-(5'-triphosphoryl-3',4'-trihydroxy-2'-oxopentyl)-amino-4-oxopyrimidine <=> 7,8-Dihydroneopterin 3'-triphosphate. 7,8-Dihydroneopterin 3'-triphosphate + H2O <=> 2,5-Diamino-6-(5'-triphosphoryl-3',4'-trihydroxy-2'-oxopentyl)-amino-4-oxopyrimidine (R04639, EC 3.5.4.16). Catalysed by GTP cyclohydrolase IA: folE; GTP cyclohydrolase IB: folE2.
(5) 7,8-Dihydroneopterin 3'-triphosphate <=> Dihydroneopterin phosphate. 7,8-Dihydroneopterin 3'-triphosphate + H2O <=> Dihydroneopterin phosphate + Diphosphate (R04638, EC 3.6.1.67). Catalysed by dihydroneopterin triphosphate diphosphatase: nudB (QMY55_04175).
(6) Dihydroneopterin phosphate <=> 7,8-Dihydroneopterin. Reaction R04621. No gene is listed for this step.
  Alternative to steps 5-6: 7,8-Dihydroneopterin 3'-triphosphate <=> 7,8-Dihydroneopterin. 7,8-Dihydroneopterin 3'-triphosphate + 3 H2O <=> 7,8-Dihydroneopterin + 3 Orthophosphate (R04620, EC 3.1.3.1). Catalysed by alkaline phosphatase: QMY55_03615, QMY55_03620; alkaline phosphatase D: QMY55_16205, QMY55_19885.
(7) 7,8-Dihydroneopterin <=> 6-(Hydroxymethyl)-7,8-dihydropterin. 7,8-Dihydroneopterin <=> Glycolaldehyde + 6-(Hydroxymethyl)-7,8-dihydropterin (R03504, EC 4.1.2.25). Catalysed by 7,8-dihydroneopterin aldolase/epimerase/oxygenase: QMY55_21120.
(8) 6-(Hydroxymethyl)-7,8-dihydropterin <=> 6-Hydroxymethyl-7,8-dihydropterin diphosphate. ATP + 6-(Hydroxymethyl)-7,8-dihydropterin <=> AMP + 6-Hydroxymethyl-7,8-dihydropterin diphosphate (R03503, EC 2.7.6.3). Catalysed by 2-amino-4-hydroxy-6-hydroxymethyldihydropteridine diphosphokinase: folK (QMY55_17840).
(9) From the product of step 7: 6-(Hydroxymethyl)-7,8-dihydropterin <=> Dihydropteroate. 6-(Hydroxymethyl)-7,8-dihydropterin + 4-Aminobenzoate <=> Dihydropteroate + H2O (R03066, EC 2.5.1.15). Catalysed by dihydropteroate synthase: folP (QMY55_15660); dihydropteroate synthase type 1: folP (QMY55_04440), folP (QMY55_12310), sul1 (QMY55_12390).
(10) From the product of step 8: 6-Hydroxymethyl-7,8-dihydropterin diphosphate <=> Dihydropteroate. 6-Hydroxymethyl-7,8-dihydropterin diphosphate + 4-Aminobenzoate <=> Diphosphate + Dihydropteroate (R03067, EC 2.5.1.15). Catalysed by dihydropteroate synthase: folP; dihydropteroate synthase type 1: folP, sul1.
(11) Dihydropteroate <=> Dihydrofolate. ATP + Dihydropteroate + L-Glutamate <=> ADP + Orthophosphate + Dihydrofolate (R02237, EC 6.3.2.12, 6.3.2.17). Catalysed by dihydrofolate synthase / folylpolyglutamate synthase: folC (QMY55_07350).
(12) Dihydrofolate <=> Tetrahydrofolate. Tetrahydrofolate + NAD+ <=> Dihydrofolate + NADH + H+ (R00936, EC 1.5.1.3). Catalysed by dihydrofolate reductase: QMY55_15990; dihydrofolate reductase (trimethoprim resistance protein): dfrA16 (QMY55_12275). Alternatively: Tetrahydrofolate + NADP+ <=> Dihydrofolate + NADPH + H+ (R00939, EC 1.5.1.3). Catalysed by dihydrofolate reductase: QMY55_15990; dihydrofolate reductase (trimethoprim resistance protein): dfrA16.

De novo purine biosynthesis, PRPP + glutamine => IMP (module M00048, complete in this genome):
(1) 5-Phospho-alpha-D-ribose 1-diphosphate + L-Glutamine <=> 5-Phosphoribosylamine. 5-Phosphoribosylamine + Diphosphate + L-Glutamate <=> L-Glutamine + 5-Phospho-alpha-D-ribose 1-diphosphate + H2O (R01072, EC 2.4.2.14). Catalysed by amidophosphoribosyltransferase: purF (QMY55_07365).
(2) 5-Phosphoribosylamine <=> 5'-Phosphoribosylglycinamide. ATP + 5-Phosphoribosylamine + Glycine <=> ADP + Orthophosphate + 5'-Phosphoribosylglycinamide (R04144, EC 6.3.4.13). Catalysed by phosphoribosylamine---glycine ligase: purD (QMY55_13695).
(3) 5'-Phosphoribosylglycinamide <=> 5'-Phosphoribosyl-N-formylglycinamide. 10-Formyltetrahydrofolate + 5'-Phosphoribosylglycinamide <=> Tetrahydrofolate + 5'-Phosphoribosyl-N-formylglycinamide (R04325, EC 2.1.2.2). Catalysed by phosphoribosylglycinamide formyltransferase 1: purN (QMY55_04815). Alternatively: Formate + ATP + 5'-Phosphoribosylglycinamide <=> ADP + Orthophosphate + 5'-Phosphoribosyl-N-formylglycinamide (R06974, EC 6.3.1.21). Catalysed by phosphoribosylglycinamide formyltransferase 2: purT (QMY55_05460).
(4) 5'-Phosphoribosyl-N-formylglycinamide <=> 2-(Formamido)-N1-(5'-phosphoribosyl)acetamidine. ATP + 5'-Phosphoribosyl-N-formylglycinamide + L-Glutamine + H2O <=> ADP + Orthophosphate + 2-(Formamido)-N1-(5'-phosphoribosyl)acetamidine + L-Glutamate (R04463, EC 6.3.5.3). Catalysed by phosphoribosylformylglycinamidine synthase: purL (QMY55_09300).
(5) 2-(Formamido)-N1-(5'-phosphoribosyl)acetamidine <=> Aminoimidazole ribotide. ATP + 2-(Formamido)-N1-(5'-phosphoribosyl)acetamidine <=> ADP + Orthophosphate + Aminoimidazole ribotide (R04208, EC 6.3.3.1). Catalysed by phosphoribosylformylglycinamidine cyclo-ligase: purM (QMY55_17860).
(6) Aminoimidazole ribotide <=> 5-Carboxyamino-1-(5-phospho-D-ribosyl)imidazole. ATP + Aminoimidazole ribotide + HCO3- <=> ADP + Orthophosphate + 5-Carboxyamino-1-(5-phospho-D-ribosyl)imidazole (R07404, EC 6.3.4.18). Catalysed by 5-(carboxyamino)imidazole ribonucleotide synthase: QMY55_23415.
(7) 5-Carboxyamino-1-(5-phospho-D-ribosyl)imidazole <=> 1-(5-Phospho-D-ribosyl)-5-amino-4-imidazolecarboxylate (R07405, EC 5.4.99.18). Catalysed by 5-(carboxyamino)imidazole ribonucleotide mutase: purE (QMY55_23410).
(8) 1-(5-Phospho-D-ribosyl)-5-amino-4-imidazolecarboxylate <=> 1-(5'-Phosphoribosyl)-5-amino-4-(N-succinocarboxamide)-imidazole. ATP + 1-(5-Phospho-D-ribosyl)-5-amino-4-imidazolecarboxylate + L-Aspartate <=> ADP + Orthophosphate + 1-(5'-Phosphoribosyl)-5-amino-4-(N-succinocarboxamide)-imidazole (R04591, EC 6.3.2.6). Catalysed by phosphoribosylaminoimidazole-succinocarboxamide synthase: QMY55_23805.
(9) 1-(5'-Phosphoribosyl)-5-amino-4-(N-succinocarboxamide)-imidazole <=> 1-(5'-Phosphoribosyl)-5-amino-4-imidazolecarboxamide. 1-(5'-Phosphoribosyl)-5-amino-4-(N-succinocarboxamide)-imidazole <=> Fumarate + 1-(5'-Phosphoribosyl)-5-amino-4-imidazolecarboxamide (R04559, EC 4.3.2.2). Catalysed by adenylosuccinate lyase: purB (QMY55_24265).
(10) 1-(5'-Phosphoribosyl)-5-amino-4-imidazolecarboxamide <=> 1-(5'-Phosphoribosyl)-5-formamido-4-imidazolecarboxamide. 10-Formyltetrahydrofolate + 1-(5'-Phosphoribosyl)-5-amino-4-imidazolecarboxamide <=> Tetrahydrofolate + 1-(5'-Phosphoribosyl)-5-formamido-4-imidazolecarboxamide (R04560, EC 2.1.2.3). Catalysed by phosphoribosylaminoimidazolecarboxamide formyltransferase / IMP cyclohydrolase: purH (QMY55_19910).
(11) 1-(5'-Phosphoribosyl)-5-formamido-4-imidazolecarboxamide <=> IMP. IMP + H2O <=> 1-(5'-Phosphoribosyl)-5-formamido-4-imidazolecarboxamide (R01127, EC 3.5.4.10). Catalysed by phosphoribosylaminoimidazolecarboxamide formyltransferase / IMP cyclohydrolase: purH.

Valine/isoleucine biosynthesis, pyruvate => valine / 2-oxobutanoate => isoleucine (module M00019, complete in this genome):
(1) Pyruvate <=> (S)-2-Acetolactate. (S)-2-Acetolactate + CO2 <=> 2 Pyruvate (R00226, EC 2.2.1.6). Catalysed by acetolactate synthase I/II/III large subunit: QMY55_14835, QMY55_15395, QMY55_23560; acetolactate synthase I/III small subunit: ilvN (QMY55_15390).
(2) (S)-2-Acetolactate <=> 3-Hydroxy-3-methyl-2-oxobutanoic acid (R05071, EC 1.1.1.86). Catalysed by ketol-acid reductoisomerase: ilvC (QMY55_15385).
(3) 3-Hydroxy-3-methyl-2-oxobutanoic acid => (R)-2,3-Dihydroxy-3-methylbutanoate. (R)-2,3-Dihydroxy-3-methylbutanoate + NADP+ <=> 3-Hydroxy-3-methyl-2-oxobutanoic acid + NADPH + H+ (R04440, EC 1.1.1.86). Catalysed by ketol-acid reductoisomerase: ilvC.
  Alternative to steps 2-3: (S)-2-Acetolactate => (R)-2,3-Dihydroxy-3-methylbutanoate. (R)-2,3-Dihydroxy-3-methylbutanoate + NADP+ <=> (S)-2-Acetolactate + NADPH + H+ (R04439, EC 1.1.1.86). Catalysed by ketol-acid reductoisomerase: ilvC.
(4) (R)-2,3-Dihydroxy-3-methylbutanoate <=> 3-Methyl-2-oxobutanoic acid. (R)-2,3-Dihydroxy-3-methylbutanoate <=> 3-Methyl-2-oxobutanoic acid + H2O (R04441, EC 4.2.1.9). Catalysed by dihydroxy-acid dehydratase: ilvD (QMY55_09850).
(5) 3-Methyl-2-oxobutanoic acid <=> L-Valine. L-Valine + 2-Oxoglutarate <=> 3-Methyl-2-oxobutanoic acid + L-Glutamate (R01214, EC 2.6.1.42). Catalysed by branched-chain amino acid aminotransferase: QMY55_00545.
